# Carbon fixation pathways in prokaryotes - Pseudomonas sp. ATCC 13867
KEGG pathway pdr00720
Organism: Pseudomonas sp. ATCC 13867 (Prokaryotes > Bacteria > other Gammaproteobacteria > Pseudomonas)
Genes are placed on KEGG's reference pathway by orthology. The organism may not use every step.
Class: Metabolism > Energy metabolism

[Phosphate acetyltransferase-acetate kinase pathway, acetyl-CoA => acetate (module M00579, complete in this genome)]
1. Acetyl-CoA <=> Acetyl phosphate. Acetyl-CoA + Orthophosphate <=> CoA + Acetyl phosphate (R00230, EC 2.3.1.8). Catalysed by phosphate acetyltransferase: H681_20040.
2. Acetyl phosphate <=> Acetate. ATP + Acetate <=> ADP + Acetyl phosphate (R00315, EC 2.7.2.1). Catalysed by acetate kinase: H681_20035.

[Reductive citrate cycle (Arnon-Buchanan cycle) (module M00173, partly present)]
1. Acetyl-CoA => Pyruvate. Reaction R01196 or R10866. No gene is listed for this step.
2. Pyruvate => Phosphoenolpyruvate. ATP + Pyruvate + H2O <=> AMP + Phosphoenolpyruvate + Orthophosphate (R00199, EC 2.7.9.2). Catalysed by pyruvate, water dikinase: H681_10635.
3. Phosphoenolpyruvate => Oxaloacetate. Orthophosphate + Oxaloacetate <=> H2O + Phosphoenolpyruvate + CO2 (R00345, EC 4.1.1.31). Catalysed by phosphoenolpyruvate carboxylase: H681_18405.
- Alternative to steps 2-3: Pyruvate => Oxaloacetate. ATP + Pyruvate + HCO3- <=> ADP + Orthophosphate + Oxaloacetate (R00344, EC 6.4.1.1). Catalysed by pyruvate carboxylase subunit A: H681_24675; pyruvate carboxylase subunit B: H681_24670.
4. Oxaloacetate => (S)-Malate. Reaction R00342. No gene is listed for this step.
5. (S)-Malate <=> Fumarate. (S)-Malate <=> Fumarate + H2O (R01082, EC 4.2.1.2). Catalysed by fumarate hydratase, class I: H681_20365; fumarate hydratase, class II: H681_08275.
6. Fumarate <=> Succinate. Quinone + Succinate <=> Hydroquinone + Fumarate (R02164, EC 1.3.5.1). Catalysed by succinate dehydrogenase flavoprotein subunit: sdhA (H681_13975); succinate dehydrogenase iron-sulfur subunit: sdhB (H681_13970); succinate dehydrogenase cytochrome b subunit: H681_13985; succinate dehydrogenase membrane anchor subunit: H681_13980.
7. Succinate => Succinyl-CoA. ATP + Succinate + CoA <=> ADP + Orthophosphate + Succinyl-CoA (R00405, EC 6.2.1.5). Catalysed by succinyl-CoA synthetase alpha subunit: H681_13945; succinyl-CoA synthetase beta subunit: sucC (H681_13950).
8. Succinyl-CoA => 2-Oxoglutarate. Reaction R01197. No gene is listed for this step.
9. 2-Oxoglutarate => Isocitrate. Isocitrate + NADP+ <=> 2-Oxoglutarate + CO2 + NADPH + H+ (R00267, EC 1.1.1.42). Catalysed by isocitrate dehydrogenase: H681_13690, H681_13695.
10. Isocitrate => cis-Aconitate. Isocitrate <=> cis-Aconitate + H2O (R01900, EC 4.2.1.3). Catalysed by aconitate hydratase 2 / 2-methylisocitrate dehydratase: H681_10725; aconitate hydratase A / 2-methylisocitrate dehydratase: acnA (H681_15120).
11. cis-Aconitate => Citrate. Citrate <=> cis-Aconitate + H2O (R01325, EC 4.2.1.3). Catalysed by aconitate hydratase 2 / 2-methylisocitrate dehydratase: H681_10725; aconitate hydratase A / 2-methylisocitrate dehydratase: acnA.
12. Citrate => (3S)-Citryl-CoA. Reaction R01322. No gene is listed for this step.
13. (3S)-Citryl-CoA => Oxaloacetate + Acetyl-CoA. Reaction R00354. No gene is listed for this step.

[Further reactions]
- Acetyl-CoA => Malonyl-CoA. ATP + Acetyl-CoA + HCO3- <=> ADP + Orthophosphate + Malonyl-CoA (R00742, EC 6.4.1.2). Catalysed by acetyl-CoA carboxylase, biotin carboxylase subunit: H681_02285, H681_21700; acetyl-CoA carboxylase carboxyl transferase subunit alpha: H681_07640; acetyl-CoA carboxylase carboxyl transferase subunit beta: H681_16670; acetyl-CoA carboxylase biotin carboxyl carrier protein: H681_21695, H681_02280.
- Acetoacetyl-CoA => Acetyl-CoA. 2 Acetyl-CoA <=> CoA + Acetoacetyl-CoA (R00238, EC 2.3.1.9). Catalysed by acetyl-CoA C-acetyltransferase: H681_10440, H681_21410, H681_20105, H681_19750, H681_13090, H681_11650.
- 10-Formyltetrahydrofolate => 5,10-Methenyltetrahydrofolate. 5,10-Methenyltetrahydrofolate + H2O <=> 10-Formyltetrahydrofolate + H+ (R01655, EC 3.5.4.9). Catalysed by methylenetetrahydrofolate dehydrogenase (NADP+) / methenyltetrahydrofolate cyclohydrolase: H681_10770.
- 5,10-Methenyltetrahydrofolate => 5,10-Methylenetetrahydrofolate. 5,10-Methylenetetrahydrofolate + NADP+ <=> 5,10-Methenyltetrahydrofolate + NADPH (R01220, EC 1.5.1.5). Catalysed by methylenetetrahydrofolate dehydrogenase (NADP+) / methenyltetrahydrofolate cyclohydrolase: H681_10770.
- 5,10-Methylenetetrahydrofolate => 5-Methyltetrahydrofolate. 5-Methyltetrahydrofolate + NAD+ <=> 5,10-Methylenetetrahydrofolate + NADH + H+ (R07168, EC 1.5.1.54). Catalysed by methylenetetrahydrofolate reductase (NADH): H681_22790.
- Acetate => Acetyl-CoA. ATP + Acetate + CoA <=> AMP + Diphosphate + Acetyl-CoA (R00235, EC 6.2.1.1). Catalysed by acetyl-CoA synthetase: H681_20995, H681_08570, H681_11640.

[Modules complete in this genome]
- Phosphate acetyltransferase-acetate kinase pathway, acetyl-CoA => acetate (M00579)
